One subsystem of modelSbo (franciscozorrilla/Chalmers-iGEM2018), a genome-scale metabolic model of an organism or community that the file does not name: 12 reactions and 9 genes.

1. 4-amino-4-deoxychorismate synthase, EC 2.6.1.85
   chorismate + L-glutamine -> 4-amino-4-deoxychorismate + L-glutamate  (cytoplasm)
   Genes: KQC41321.1
   Note: Included by getModelFromHomology

2. dihydrofolate synthase, EC 6.3.2.12
   7,8-dihydropteroate + ATP + L-glutamate -> ADP + dihydrofolic acid + H+ + phosphate  (cytoplasm)
   Genes: KQC41867.1 or KQC42748.1
   Note: Included by getModelFromHomology

3. dihydrofolate reductase, EC 1.5.1.3
   dihydrofolic acid + H+ + NADPH -> NADP(+) + THF  (cytoplasm)
   Genes: KQC40932.1
   Note: Included by getModelFromHomology

4. tetrahydrofolate:L-glutamate gamma-ligase (ADP-forming), EC 6.3.2.17
   ATP + L-glutamate + THF <-> 5,6,7,8-tetrahydrofolyl-L-glutamic acid + ADP + H+ + phosphate  (cytoplasm)
   Genes: KQC40928.1 or KQC41867.1 or KQC42748.1
   Note: Included by getModelFromHomology

5. dihydrofolate reductase, EC 1.5.1.3
   dihydrofolic acid + H+ + NADPH -> NADP(+) + THF  (mitochondrion)
   Genes: KQC40932.1
   Note: Included by getModelFromHomology

6. dihydroneopterin aldolase, EC 2.5.1.15, 2.7.6.3, 4.1.2.25
   7,8-dihydroneopterin -> 2-amino-6-(hydroxymethyl)-7,8-dihydropteridin-4-ol + glycolaldehyde  (mitochondrion)
   Genes: KQC41574.1
   Note: Included by getModelFromHomology

7. 2-amino-4-hydroxy-6-hydroxymethyldihydropteridine diphosphokinase, EC 2.5.1.15, 2.7.6.3, 4.1.2.25
   2-amino-6-(hydroxymethyl)-7,8-dihydropteridin-4-ol + ATP -> (2-amino-4-hydroxy-7,8-dihydropteridin-6-yl)methyl trihydrogen diphosphate + AMP + H+  (mitochondrion)
   Genes: KQC41574.1
   Note: Included by getModelFromHomology

8. dihydropteroate synthase, EC 2.5.1.15, 2.7.6.3, 4.1.2.25
   (2-amino-4-hydroxy-7,8-dihydropteridin-6-yl)methyl trihydrogen diphosphate + 4-aminobenzoate -> 7,8-dihydropteroate + diphosphate  (mitochondrion)
   Genes: KQC41574.1
   Note: Included by getModelFromHomology

9. dihydropteroate synthase, EC 2.5.1.15, 2.7.6.3, 4.1.2.25
   2-amino-6-(hydroxymethyl)-7,8-dihydropteridin-4-ol + 4-aminobenzoate -> 7,8-dihydropteroate + H2O  (mitochondrion)
   Genes: KQC41574.1
   Note: Included by getModelFromHomology

10. GTP cyclohydrolase I, EC 3.5.4.16
   GTP + H2O -> 7,8-dihydroneopterin 3'-triphosphate + formate + H+  (cytoplasm)
   Genes: KQC43641.1
   Note: Included by getModelFromHomology

11. alkaline phosphatase (dihydroneopterin), EC 3.1.3.1, 3.1.3.54, 3.1.7.6
   7,8-dihydroneopterin 3'-triphosphate + 3 H2O -> 7,8-dihydroneopterin + 2 H+ + 3 phosphate  (cytoplasm)
   Genes: KQC44528.1
   Note: Included by getModelFromHomology

12. GTP cyclohydrolase II, EC 3.5.4.25
   GTP + 3 H2O -> 2,5-diamino-4-hydroxy-6-(5-phosphoribosylamino)pyrimidine + diphosphate + formate + 2 H+  (cytoplasm)
   Genes: KQC45387.1
   Note: Included by getModelFromHomology

Subsystem: Folate biosynthesis